One subsystem of Path2Models BMID000000142682, a genome-scale metabolic model of Ruminococcus torques L2-14: 18 reactions and 26 genes.
The model assigns no subsystems; reactions are grouped by the KEGG pathway of their KEGG reaction, so a group may be only a fragment of its pathway. Arrows are two-way because the pipeline did not curate directions.

1. D-fructose-1,6-bisphosphate D-glyceraldehyde-3-phosphate-lyase (glycerone-phosphate-forming), EC 4.1.2.13
   D-fructofuranose 1,6-bisphosphate(4-) <=> D-glyceraldehyde 3-phosphate + glycerone phosphate  (intracellular)
   Genes: RTO_14410 or RTO_23240

2. D-glyceraldehyde-3-phosphate aldose-ketose-isomerase, EC 5.3.1.1
   glycerone phosphate <=> D-glyceraldehyde 3-phosphate  (intracellular)
   Genes: RTO_17460

3. D-Fructose 1-phosphate D-glyceraldehyde-3-phosphate-lyase, EC 4.1.2.13
   D-glyceraldehyde + glycerone phosphate <=> D-fructofuranose 1-phosphate(2-)  (intracellular)
   Genes: RTO_14410 or RTO_23240

4. Protein-N(pai)-phosphohistidine:sugar N(pai)-phosphotransferase, EC 2.7.1.69
   2 H(+) + Protein histidine + D-fructofuranose 1-phosphate(2-) <=> beta-D-fructofuranose + Protein N(pi)-phospho-L-histidine  (intracellular)
   Genes: RTO_23250 or RTO_26530

5. Protein-N(pai)-phosphohistidine:sugar N(pai)-phosphotransferase, EC 2.7.1.69
   2 H(+) + D-mannopyranose 6-phosphate(2-) + Protein histidine <=> D-mannopyranose + Protein N(pi)-phospho-L-histidine  (intracellular)
   Genes: RTO_13750 or RTO_13760 or RTO_13770 or RTO_13780 or RTO_14340 or RTO_14350 or RTO_14360

6. ATP:D-mannose 6-phosphotransferase, EC 2.7.1.1, 2.7.1.7
   H(+) + D-mannopyranose 6-phosphate(2-) + ADP <=> D-mannopyranose + ATP  (intracellular)
   Genes: RTO_13750 or RTO_13760 or RTO_13770 or RTO_13780 or RTO_14340 or RTO_14350 or RTO_14360

7. ATP:D-fructose 6-phosphotransferase, EC 2.7.1.1, 2.7.1.4
   H(+) + ADP + beta-D-fructofuranose 6-phosphate(2-) <=> beta-D-fructofuranose + ATP  (intracellular)
   Genes: RTO_06830 or RTO_29460

8. ATP:D-fructose 1-phosphotransferase, EC 2.7.1.3
   H(+) + ADP + D-fructofuranose 1-phosphate(2-) <=> beta-D-fructofuranose + ATP  (intracellular)
   Genes: RTO_23250 or RTO_26530

9. ATP:D-fructose-1-phosphate 6-phosphotransferase, EC 2.7.1.56
   H(+) + D-fructofuranose 1,6-bisphosphate(4-) + ADP <=> ATP + D-fructofuranose 1-phosphate(2-)  (intracellular)
   Genes: RTO_26520

10. L-Rhamnulose-1-phosphate lactaldehyde-lyase, EC 4.1.2.19
   (S)-lactaldehyde + glycerone phosphate <=> L-rhamnulose 1-phosphate(2-)  (intracellular)
   Genes: RTO_08410

11. ATP:L-rhamnulose 1-phosphotransferase, EC 2.7.1.5
   H(+) + L-rhamnulose 1-phosphate(2-) + ADP <=> L-rhamnulose + ATP  (intracellular)
   Genes: RTO_09310 or RTO_10560

12. L-Rhamnose ketol-isomerase, EC 5.3.1.14
   L-rhamnulose <=> L-rhamnopyranose  (intracellular)
   Genes: RTO_09300

13. L-Fuculose-1-phosphate lactaldehyde-lyase, EC 4.1.2.17
   (S)-lactaldehyde + glycerone phosphate <=> L-fuculose 1-phosphate(2-)  (intracellular)
   Genes: RTO_09100

14. ATP:D-fructose-6-phosphate 1-phosphotransferase, EC 2.7.1.11
   H(+) + D-fructofuranose 1,6-bisphosphate(4-) + ADP <=> ATP + beta-D-fructofuranose 6-phosphate(2-)  (intracellular)
   Genes: RTO_02210 or RTO_06820 or RTO_23100 or RTO_25570

15. D-Fructose-1,6-bisphosphate 1-phosphohydrolase, EC 3.1.3.11
   H2O + D-fructofuranose 1,6-bisphosphate(4-) <=> beta-D-fructofuranose 6-phosphate(2-) + phosphate  (intracellular)
   Genes: RTO_25570 or RTO_02210 or RTO_06820 or RTO_23100

16. diphosphate:D-fructose-6-phosphate 1-phosphotransferase, EC 2.7.1.90
   H(+) + D-fructofuranose 1,6-bisphosphate(4-) + phosphate <=> diphosphate(3-) + beta-D-fructofuranose 6-phosphate(2-)  (intracellular)
   Genes: RTO_02210 or RTO_06820 or RTO_23100 or RTO_25570

17. ATP:6-deoxy-L-galactose 1-phosphotransferase, EC 2.7.1.52
   H(+) + beta-L-fucose 1-phosphate(2-) + ADP <=> ATP + L-fucose  (intracellular)
   Genes: RTO_22660

18. L-fucose aldose-ketose-isomerase, EC 5.3.1.25, 5.3.1.3
   L-fuculose <=> L-fucose  (intracellular)
   Genes: RTO_10570

Subsystem: Fructose and mannose metabolism